Cardiolipin Biosynthesis CL(14:0/14:0/14:1(9Z)/22:1(11Z)) (PW008115)

Organism: Saccharomyces cerevisiae S288C
Source: YMDB

Proteins:
Probable 1-acyl-sn-glycerol-3-phosphate acyltransferase (SLC1, YDL052C, P33333); Glycerol-3-phosphate O-acyltransferase 1 (GPT1, YBL011W, P32784); Glycerol-3-phosphate O-acyltransferase 2 (GPT2, YKR067W, P36148); Lysophospholipid acyltransferase (ALE1, YOR175C, Q08548); CDP-diacylglycerol--glycerol-3-phosphate 3-phosphatidyltransferase (PGS1, YCL004W, P25578); Phosphatidate cytidylyltransferase (CDS1, YBR029C, P38221); Cardiolipin synthase (CRD1, YDL142C, Q07560); Lipase 5 (TGL5, YOR081C, Q12043); Lipase 4 (TGL4, YKR089C, P36165); Phosphatidylglycerophosphatase GEP4, mitochondrial (GEP4, YHR100C, P38812); Taz1p (N1NWI7); Cld1p (N1P9W4); Mitochondrial distribution and morphology protein 35 (MDM35, YKL053C-A, O60200); Mitochondrial distribution and morphology protein 10 (MDM10, YAL010C, P18409); Maintenance of mitochondrial morphology protein 1 (MMM1, YLL006W, P41800); Mitochondrial distribution and morphology protein 34 (MDM34, YGL219C, P53083); Phosphatidate cytidylyltransferase, mitochondrial (TAM41, YGR046W, P53230); Protein UPS1, mitochondrial (UPS1, YLR193C, Q05776); Lysophosphatidic acid:oleoyl-CoA acyltransferase 1 (LOA1, YPR139C, Q06508); Mitochondrial distribution and morphology protein 12 (MDM12, YOL009C, Q92328)

Metabolites:
Coenzyme A; Glycerol 3-phosphate; Pyrophosphate; LPA(16:0/0:0); Cytidine triphosphate; Palmityl-CoA; Dihydroxyacetone phosphate; Cytidine monophosphate; NADPH; NADP; hexadec-2-enoyl-CoA; palmitoyl-CoA; hydron; water; phosphate; PA(16:0/16:1(9Z)); CL(14:0/14:0/14:1(9Z)/22:1(11Z)); 1-MLCL(0:0/14:0/14:0/14:1(9Z)); 2-MLCL(14:0/14:0/14:1(9Z)/0:0); CDP-DG(14:0/14:0); CDP-DG(16:0/16:0); PA(14:0/14:0); PG(14:0/14:0); Glycerone phosphate; PGP(14:0/14:0)

Reactions of these enzymes among the pathway's metabolites:
1. CDP-DG(16:0/16:0) + Glycerol 3-phosphate => PGP(14:0/14:0) + hydron + Cytidine monophosphate; enzyme: CDP-diacylglycerol--glycerol-3-phosphate 3-phosphatidyltransferase (PGS1)
2. PGP(14:0/14:0) + water => phosphate + PG(14:0/14:0); enzyme: Phosphatidylglycerophosphatase GEP4, mitochondrial (GEP4)
3. PG(14:0/14:0) + CDP-DG(16:0/16:0) => Cytidine monophosphate + Hydrogen Ion + CL(14:0/14:0/14:1(9Z)/22:1(11Z)); enzyme: Cardiolipin synthase (CRD1)
4. CL(14:0/14:0/14:1(9Z)/22:1(11Z)) => 1-MLCL(0:0/14:0/14:0/14:1(9Z)); enzyme: Cld1p (N1P9W4)
5. PA(14:0/14:0) + hydron + Cytidine triphosphate => Pyrophosphate + CDP-DG(14:0/14:0); enzyme: Phosphatidate cytidylyltransferase (CDS1), Phosphatidate cytidylyltransferase, mitochondrial (TAM41)
6. CDP-DG(14:0/14:0) + Glycerol 3-phosphate => PGP(14:0/14:0) + hydron + Cytidine monophosphate; enzyme: CDP-diacylglycerol--glycerol-3-phosphate 3-phosphatidyltransferase (PGS1)
7. 2-MLCL(14:0/14:0/14:1(9Z)/0:0) => CL(14:0/14:0/14:1(9Z)/22:1(11Z)); enzyme: Taz1p (N1NWI7)